One subsystem of SRR9206252.asm1 (Gibbons-Lab/2021_microbiome_course_data), a genome-scale metabolic model of an organism or community that the file does not name: 131 reactions and 109 genes.
The model file names no subsystems; reactions are grouped by the subsystem or pathway that their identifiers have in BiGG, VMH, KEGG or MetaCyc, so a group may be only a fragment of its pathway.

reaction | equation | compartment | EC | gene rule | PMID
4-amino-4-deoxychorismate synthase | Chorismate + L-Glutamine → 4-amino-4-deoxychorismate + L-Glutamate | cytosol | 2.6.1.85 | k141_65_67 or k141_65_68 or k141_69_33 or (k141_65_67 and k141_65_68) or (k141_65_67 and k141_69_33) | -
4-aminobenzoate synthase | 4-amino-4-deoxychorismate → 4-Aminobenzoate + H+ + Pyruvate | cytosol | 4.1.3.38 | k141_36_9 or k141_65_67 or k141_69_32 or k141_69_33 | -
Dihydropteroate synthase | 4-Aminobenzoate + 6-hydroxymethyl-dihydropterin pyrophosphate → Dihydropteroate + Diphosphate | cytosol | 2.5.1.15 | k141_119_88 | -
Dihydrofolate synthase | ATP + Dihydropteroate + L-Glutamate → ADP + 7,8-Dihydrofolate + H+ + Phosphate | cytosol | 6.3.2.12, 6.3.2.17 | k141_83_55 | -
Dihydrofolate reductase | 7,8-Dihydrofolate + H+ + NADPH ⇌ NADP+ + 5,6,7,8-Tetrahydrofolate | cytosol | 1.5.1.3 | k141_17_151 or k141_17_152 or k141_45_45 | -
1-deoxy-D-xylulose 5-phosphate synthase | Glyceraldehyde 3-phosphate + H+ + Pyruvate → CO2 + 1-deoxy-D-xylulose 5-phosphate | cytosol | 2.2.1.7 | k141_155_17 or k141_63_60 | -
1-deoxy-D-xylulose reductoisomerase | 1-deoxy-D-xylulose 5-phosphate + H+ + NADPH → 2-C-methyl-D-erythritol 4-phosphate + NADP+ | cytosol | 1.1.1.267 | k141_17_44 | -
2-C-methyl-D-erythritol 4-phosphate cytidylyltransferase | 2-C-methyl-D-erythritol 4-phosphate + CTP + H+ → 4-(cytidine 5'-diphospho)-2-C-methyl-D-erythritol + Diphosphate | cytosol | 2.7.7.60 | k141_47_10 or k141_47_46 | -
4-(cytidine 5'-diphospho)-2-C-methyl-D-erythritol kinase | 4-(cytidine 5'-diphospho)-2-C-methyl-D-erythritol + ATP → 2-phospho-4-(cytidine 5'-diphospho)-2-C-methyl-D-erythritol + ADP + H+ | cytosol | 2.7.1.148 | k141_48_29 | -
2-C-methyl-D-erythritol 2,4-cyclodiphosphate synthase | 2-phospho-4-(cytidine 5'-diphospho)-2-C-methyl-D-erythritol → 2-C-methyl-D-erythritol 2,4-cyclodiphosphate + CMP | cytosol | 4.6.1.12 | k141_47_10 | -
2C-methyl-D-erythritol 2,4 cyclodiphosphate dehydratase | 2-C-methyl-D-erythritol 2,4-cyclodiphosphate + NADH → 1-hydroxy-2-methyl-2-(E)-butenyl 4-diphosphate + H2O + NAD+ | cytosol | - | k141_152_97 | -
1-hydroxy-2-methyl-2-(E)-butenyl 4-diphosphate reductase (dmpp) | 1-hydroxy-2-methyl-2-(E)-butenyl 4-diphosphate + H+ + NADH → Dimethylallyl diphosphate + H2O + NAD+ | cytosol | 1.17.1.2 | k141_100_109 or k141_172_90 | -
Dimethylallyltranstransferase | Dimethylallyl diphosphate + Isopentenyl diphosphate → Geranyl diphosphate + Diphosphate | cytosol | 2.5.1.1 | k141_100_112 or k141_163_9 | -
Geranyltranstransferase | Geranyl diphosphate + Isopentenyl diphosphate → Farnesyl diphosphate + Diphosphate | cytosol | 2.5.1.10 | k141_100_112 or k141_119_26 or k141_163_9 | -
Octaprenyl pyrophosphate synthase | Farnesyl diphosphate + 5 Isopentenyl diphosphate → All-trans-Octaprenyl diphosphate + 5 Diphosphate | cytosol | 2.5.1.90 | k141_163_9 | -
1,4-dihydroxy-2-naphthoate octaprenyltransferase | 1,4-Dihydroxy-2-naphthoate + H+ + All-trans-Octaprenyl diphosphate → 2-Demethylmenaquinol 8 + CO2 + Diphosphate | cytosol | 2.5.1.74 | k141_17_33 | -
S-adenosylmethione:2-demthylmenaquinole methyltransferase (menaquinone 8) | 2-Demethylmenaquinol 8 + S-Adenosyl-L-methionine → S-Adenosyl-L-homocysteine + H+ + Menaquinol 8 | cytosol | 2.1.1.163 | k141_172_5 | -
Undecaprenyl diphosphate synthase | Farnesyl diphosphate + 8 Isopentenyl diphosphate + H+ → 8 Diphosphate + Undecaprenyl diphosphate | cytosol | 2.5.1.31 | k141_119_26 or (k141_119_26 and k141_163_9) | -
1-hydroxy-2-methyl-2-(E)-butenyl 4-diphosphate reductase (ipdp) | 1-hydroxy-2-methyl-2-(E)-butenyl 4-diphosphate + H+ + NADH → H2O + Isopentenyl diphosphate + NAD+ | cytosol | 1.17.1.2 | k141_172_90 | -
Pyridoxine 5'-phosphate synthase | 1-deoxy-D-xylulose 5-phosphate + NAD+ + O-Phospho-4-hydroxy-L-threonine → CO2 + 2 H2O + H+ + NADH + Pyridoxine 5'-phosphate + Phosphate | cytosol | - | k141_172_127 or (k141_172_127 and k141_47_41) | -
Pyridoxine 5'-phosphate oxidase | O2 + Pyridoxine 5'-phosphate → Hydrogen peroxide + Pyridoxal 5'-phosphate | cytosol | 1.4.3.5 | k141_59_45 | -
D-alanine transaminase | D-Alanine + Pyridoxal 5'-phosphate → Pyridoxamine 5'-phosphate + Pyruvate | cytosol | - | k141_69_90 | -
Pyridoxamine 5'-phosphate oxidase | H2O + O2 + Pyridoxamine 5'-phosphate → Hydrogen peroxide + Ammonium + Pyridoxal 5'-phosphate | cytosol | 1.4.3.5 | k141_59_45 | -
Alanine transaminase | L-Alanine + Pyridoxal 5'-phosphate → Pyridoxamine 5'-phosphate + Pyruvate | cytosol | - | k141_69_90 | -
Pyridoxal 5-phosphate phosphatase | H2O + Pyridoxal 5'-phosphate → Phosphate + Pyridoxal | cytosol | 3.1.3.74 | k141_77_39 | -
Pyridoxine 5-phosphate phosphatase | H2O + Pyridoxine 5'-phosphate → Phosphate + Pyridoxine | cytosol | 3.1.3.74 | k141_77_39 | -
Pyridoxine kinase | ATP + Pyridoxine → ADP + H+ + Pyridoxine 5'-phosphate | cytosol | 2.7.1.35 | k141_23_104 | -
Thiazole phosphate synthesis | ATP + L-Cysteine + 1-deoxy-D-xylulose 5-phosphate + L-Tyrosine → 4-Hydroxy-benzyl alcohol + 4-Methyl-5-(2-phosphoethyl)-thiazole + L-Alanine + AMP + CO2 + H2O + H+ + Diphosphate | cytosol | - | k141_122_91 or k141_176_50 or k141_48_54 or k141_48_57 or (k141_176_50 and k141_48_54) or (k141_48_54 and k141_48_55 and k141_48_57) or (k141_48_54 and k141_48_55 and k141_48_57 and k141_48_59) | -
Thiamine-phosphate diphosphorylase | 2-Methyl-4-amino-5-hydroxymethylpyrimidine diphosphate + 4-Methyl-5-(2-phosphoethyl)-thiazole + H+ → Diphosphate + Thiamin monophosphate | cytosol | 2.5.1.3 | k141_48_58 or k141_69_5 | -
Thiamine-phosphate kinase | ATP + Thiamin monophosphate → ADP + Thiamine diphosphate | cytosol | 2.7.4.16 | k141_15_11 | -
2-oxoglutarate decarboxylase | 2-Oxoglutarate + H+ + Thiamine diphosphate → CO2 + Succinate semialdehyde-thiamin diphosphate anion | cytosol | 4.1.1.71 | k141_77_41 | -
2-succinyl-6-hydroxy-2,4-cyclohexadiene 1-carboxylate synthase | Isochorismate + Succinate semialdehyde-thiamin diphosphate anion → 2-Succinyl-6-hydroxy-2,4-cyclohexadiene-1-carboxylate + Pyruvate + Thiamine diphosphate | cytosol | - | k141_77_41 | -
O-succinylbenzoate-CoA synthase | 2-Succinyl-6-hydroxy-2,4-cyclohexadiene-1-carboxylate → H2O + O-Succinylbenzoate | cytosol | 4.2.1.113 | - | -
O-succinylbenzoate-CoA ligase | ATP + CoA + O-Succinylbenzoate → AMP + Diphosphate + O-Succinylbenzoyl-CoA | cytosol | 6.2.1.26 | k141_95_19 | -
1,4-dihydroxy-2-napthoyl-CoA synthase | H+ + O-Succinylbenzoyl-CoA → 1,4-dihydroxy-2-napthoyl-CoA + H2O | cytosol | - | k141_77_42 | -
1,4-dihydroxy-2-napthoyl-CoA thioesterase | 1,4-dihydroxy-2-napthoyl-CoA + H2O → CoA + 1,4-Dihydroxy-2-naphthoate + H+ | cytosol | - | k141_77_39 | -
Naphthoate synthase | O-Succinylbenzoyl-CoA → CoA + 1,4-Dihydroxy-2-naphthoate | cytosol | 4.1.3.36 | k141_77_42 | -
Thiamin pyrophosphatase | H2O + Thiamine diphosphate → H+ + Phosphate + Thiamin monophosphate | cytosol | 3.6.1.-, 3.6.1.15 | k141_105_5 | -
8-amino-7-oxononanoate synthase | L-Alanine + H+ + Pimeloyl-CoA ⇌ 8-Amino-7-oxononanoate + CO2 + CoA | cytosol | 2.3.1.47 | k141_155_77 or k141_53_30 or k141_83_12 | -
Adenosylmethionine-8-amino-7-oxononanoate transaminase | 8-Amino-7-oxononanoate + S-Adenosyl-L-methionine ⇌ S-Adenosyl-4-methylthio-2-oxobutanoate + 7,8-Diaminononanoate | cytosol | 2.6.1.62 | k141_155_76 | -
Dethiobiotin synthase | ATP + CO2 + 7,8-Diaminononanoate → ADP + Dethiobiotin + 3 H+ + Phosphate | cytosol | 6.3.3.3 | k141_155_80 | -
Biotin synthase (ala-L producing) | L-Cysteine + Dethiobiotin ⇌ L-Alanine + Biotin + 2 H+ | cytosol | - | k141_155_76 | -
Biotin synthase | Dethiobiotin + 2 Sulfur ⇌ Biotin + Hydrogen sulfide | cytosol | 2.8.1.6 | k141_122_90 or k141_155_76 | -
Biotin synthase | S-Adenosyl-L-methionine + Dethiobiotin + Sulfur → Biotin + 5'-Deoxyadenosine + H+ + L-Methionine | cytosol | 2.8.1.6 | k141_155_76 | -
5'-deoxyadenosine nuclosidase | 5'-Deoxyadenosine + H2O → 5'-deoxyribose + Adenine | cytosol | - | - | -
DTBTST | 2 S-Adenosyl-L-methionine + Dethiobiotin + Sulfur → Biotin + 2 5'-Deoxyadenosine + 2 L-Methionine | cytosol | - | k141_155_76 | -
Glutamyl-tRNA synthetase | ATP + L-Glutamate + TRNA (Glu) → AMP + L-Glutamyl-tRNA(Glu) + Diphosphate | cytosol | 6.1.1.17, 6.1.1.24 | k141_141_84 or k141_83_65 | -
Glutamyl-tRNA reductase | L-Glutamyl-tRNA(Glu) + H+ + NADPH → L-Glutamate 1-semialdehyde + NADP+ + TRNA (Glu) | cytosol | 1.2.1.70 | - | -
Glutamate-1-semialdehyde aminotransferase | L-Glutamate 1-semialdehyde ⇌ 5-Amino-4-oxopentanoate | cytosol | 5.4.3.8 | - | -
Porphobilinogen synthase | 2 5-Amino-4-oxopentanoate → 2 H2O + H+ + Porphobilinogen | cytosol | 4.2.1.24 | - | -
O-Phospho-4-hydroxy-L-threonine:2-oxoglutarate aminotransferase | L-Glutamate + 2-Oxo-3-hydroxy-4-phosphobutanoate ⇌ 2-Oxoglutarate + O-Phospho-4-hydroxy-L-threonine | cytosol | 2.6.1.52 | k141_89_99 | -
2-succinyl-5-enolpyruvyl-6-hydroxy-3-cyclohexene-1-carboxylate synthase | 2-Oxoglutarate + H+ + Isochorismate → 2-succinyl-5-enolpyruvyl-6-hydroxy-3-cyclohexene-1-carboxylate + CO2 | cytosol | 2.2.1.9 | k141_77_41 | -
2-succinyl-6-hydroxy-2,4-cyclohexadiene 1-carboxylate synthase | 2-succinyl-5-enolpyruvyl-6-hydroxy-3-cyclohexene-1-carboxylate → 2-Succinyl-6-hydroxy-2,4-cyclohexadiene-1-carboxylate + Pyruvate | cytosol | 4.2.99.20 | k141_77_41 | -
4-Hydroxy-L-threonine synthase | H2O + O-Phospho-4-hydroxy-L-threonine → 4-Hydroxy-L-threonine + Phosphate | cytosol | 4.2.3.1 | k141_31_38 | -
4-Hydroxy-L-threonine kinase | 4-Hydroxy-L-threonine + ATP → ADP + H+ + O-Phospho-4-hydroxy-L-threonine | cytosol | 2.7.1 | - | -
Adenosyl cobinamide kinase | Adenosyl cobinamide + ATP → Adenosyl cobinamide phosphate + ADP + H+ | cytosol | 2.7.1.156 | k141_100_64 | -
4-amino-2-methyl-5-phosphomethylpyrimidine synthetase | 5-amino-1-(5-phospho-D-ribosyl)imidazole + H2O + NAD+ → 4-Amino-2-methyl-5-phosphomethylpyrimidine + 2 Formate + 3 H+ + NADH | cytosol | - | k141_48_56 | -
Phosphomethylpyrimidine kinase | 4-Amino-2-methyl-5-phosphomethylpyrimidine + ATP → 2-Methyl-4-amino-5-hydroxymethylpyrimidine diphosphate + ADP | cytosol | 2.7.4.7 | k141_23_104 or k141_69_5 | -
Aspartate 1-decarboxylase | L-Aspartate + H+ → Beta-Alanine + CO2 | cytosol | 4.1.1.11, 4.1.1.15 | k141_172_44 or k141_75_26 | -
Pantothenate synthase | Beta-Alanine + ATP + (R)-Pantoate → AMP + H+ + (R)-Pantothenate + Diphosphate | cytosol | 6.3.2.1 | k141_172_43 | -
Pantothenate kinase | ATP + (R)-Pantothenate → D-4'-Phosphopantothenate + ADP + H+ | cytosol | 2.7.1.33 | - | -
Phosphopantothenate-cysteine ligase | D-4'-Phosphopantothenate + CTP + L-Cysteine → N-((R)-4-Phosphopantothenoyl)-L-cysteine + CMP + H+ + Diphosphate | cytosol | 6.3.2.5 | k141_83_21 | -
Phosphopantothenoylcysteine decarboxylase | N-((R)-4-Phosphopantothenoyl)-L-cysteine + H+ → CO2 + Pantetheine 4'-phosphate | cytosol | 4.1.1.36 | k141_83_21 | -
Pantetheine-phosphate adenylyltransferase | ATP + H+ + Pantetheine 4'-phosphate → Dephospho-CoA + Diphosphate | cytosol | 2.7.7.3 | k141_4_10 | -
Dephospho-CoA kinase | ATP + Dephospho-CoA → ADP + CoA + H+ | cytosol | 2.7.1.24 | k141_57_30 | -
L-aspartate oxidase | L-Aspartate + Ubiquinone-8 → H+ + Iminoaspartate + Ubiquinol-8 | cytosol | - | k141_163_91 | -
Quinolinate synthase | Dihydroxyacetone phosphate + Iminoaspartate → 2 H2O + Phosphate + Quinolinate | cytosol | 2.5.1.72 | k141_105_2 | -
Nicotinate-nucleotide diphosphorylase (carboxylating) | 2 H+ + 5-Phospho-alpha-D-ribose 1-diphosphate + Quinolinate → CO2 + Nicotinate D-ribonucleotide + Diphosphate | cytosol | 2.4.2.19 | k141_59_58 | -
L-aspartate oxidase | L-Aspartate + Menaquinone 8 → H+ + Iminoaspartate + Menaquinol 8 | cytosol | - | k141_163_91 | -
L-aspartate oxidase | L-Aspartate + Fumarate → H+ + Iminoaspartate + Succinate | cytosol | 1.5.99 | k141_163_91 | -
L-aspartate oxidase | L-Aspartate + O2 → Hydrogen peroxide + H+ + Iminoaspartate | cytosol | 1.4.3.16 | k141_163_91 | -
6-carboxyhexanoate-CoA ligase | ATP + CoA + Pimelate → AMP + Pimeloyl-CoA + Diphosphate | cytosol | 6.2.1.14 | - | -
3,4-Dihydroxy-2-butanone-4-phosphate synthase | D-Ribulose 5-phosphate → 3,4-dihydroxy-2-butanone 4-phosphate + Formate | cytosol | 4.1.99.12 | k141_5_26 | -
Riboflavin synthase | 4-(1-D-Ribitylamino)-5-aminouracil + 3,4-dihydroxy-2-butanone 4-phosphate → 6,7-Dimethyl-8-(1-D-ribityl)lumazine + 2 H2O + Phosphate | cytosol | 2.5.1.78, 2.5.1.9 | k141_172_22 or k141_83_71 or (k141_172_22 and k141_83_71) | -
Riboflavin synthase | 2 6,7-Dimethyl-8-(1-D-ribityl)lumazine → 4-(1-D-Ribitylamino)-5-aminouracil + Riboflavin C17H20N4O6 | cytosol | 2.5.1.9 | k141_172_22 or k141_83_71 or (k141_172_22 and k141_83_71) | -
Riboflavin kinase | ATP + Riboflavin C17H20N4O6 → ADP + FMN C17H19N4O9P + H+ | cytosol | 2.7.1.26 | k141_152_112 | -
FMN adenylyltransferase | ATP + FMN C17H19N4O9P + H+ → FAD + Diphosphate | cytosol | 2.7.7.2 | k141_152_112 | -
FMN reductase | FMN C17H19N4O9P + H+ + NADPH → Reduced FMN + NADP+ | cytosol | 1.5.1.-, 1.5.1.38, 1.5.1.39 | k141_155_22 or k141_65_52 | -
2 3 dihydroxybenzoylserine hydrolase | 2,3-dihydroxybenzoylserine + H2O → 2,3-Dihydroxybenzoate + L-Serine | cytosol | - | - | -
2,3-dihydro-2,3-dihydroxybenzoate dehydrogenase | 2,3-Dihydro-2,3-dihydroxybenzoate + NAD+ ⇌ 2,3-Dihydroxybenzoate + H+ + NADH | cytosol | 1.3.1.28 | k141_45_45 | -
2,3-dihydroxybenzoate adenylate synthase | 2,3-Dihydroxybenzoate + ATP + H+ → (2,3-Dihydroxybenzoyl)adenylate + Diphosphate | cytosol | 2.7.7.58 | - | -
Enterochelin synthase | 3 (2,3-Dihydroxybenzoyl)adenylate + 3 L-seryl-AMP → 6 AMP + Enterochelin + 10 H+ | cytosol | - | - | -
(L-seryl)adenylate synthase | ATP + H+ + L-Serine ⇌ Diphosphate + L-seryl-AMP | cytosol | - | k141_114_6 | -
1-Deoxy-D-xylulose kinase | ATP + 1-deoxy-D-xylulose → ADP + 1-deoxy-D-xylulose 5-phosphate + H+ | cytosol | 2.7.1 | k141_23_65 or k141_69_3 | -
Erythrose 4-phosphate dehydrogenase | D-Erythrose 4-phosphate + H2O + NAD+ ⇌ 4-Phospho-D-erythronate + 2 H+ + NADH | cytosol | 1.2.1.72 | k141_172_32 | -
Erythronate 4-phosphate (4per) dehydrogenase | 4-Phospho-D-erythronate + NAD+ ⇌ H+ + NADH + 2-Oxo-3-hydroxy-4-phosphobutanoate | cytosol | 1.1.1.290 | k141_142_12 or k141_59_47 | -
GDP diphosphokinase | ATP + GDP → AMP + H+ + Guanosine 3',5'-bis(diphosphate) | cytosol | 2.7.6.5 | k141_110_20 or k141_48_94 | -
Guanosine-3',5'-bis(diphosphate) 3'-diphosphatase | H2O + Guanosine 3',5'-bis(diphosphate) → GDP + Diphosphate | cytosol | 3.1.7.2 | k141_110_20 or k141_172_96 | -
Glutathione oxidoreductase | Oxidized glutathione + H+ + NADPH ⇌ 2 Reduced glutathione + NADP+ | cytosol | 1.8.1.7 | k141_109_3 or k141_152_61 | -
Formaldehyde glutathione ligase (spontaneous) | Formaldehyde + Reduced glutathione ⇌ Hydroxymethylglutathione | cytosol | 4.4.1.22 | none (spontaneous) | -
Formaldehyde dehydrogenase | Hydroxymethylglutathione + NAD+ ⇌ S-Formylglutathione + H+ + NADH | cytosol | 1.1.1.284 | k141_159_5 or k141_84_59 | -
S-Formylglutathione hydralase | S-Formylglutathione + H2O → Formate + Reduced glutathione + H+ | cytosol | 3.1.2.12 | k141_115_37 | -
Glutathione hydralase (periplasmic) | Reduced glutathione + H2O → Cys Gly + L-Glutamate | periplasm | 3.4.19.13 | - | -
GTP cyclohydrolase I | GTP + H2O → 2-Amino-4-hydroxy-6-(erythro-1,2,3-trihydroxypropyl)dihydropteridine triphosphate + Formate + H+ | cytosol | 3.5.4.16 | k141_47_54 | -
Dihydroneopterin triphosphate pyrophosphatase | 2-Amino-4-hydroxy-6-(erythro-1,2,3-trihydroxypropyl)dihydropteridine triphosphate + H2O → Dihydroneopterin monophosphate + H+ + Diphosphate | cytosol | 3.6.1.67 | k141_122_103 or k141_35_122 or k141_89_115 | -
Dihydroneopterin monophosphate dephosphorylase | Dihydroneopterin monophosphate + H2O → Dihydroneopterin + Phosphate | cytosol | 3.6.1.- | k141_122_103 or k141_89_115 | -
Dihydroneopterin aldolase reversible | Dihydroneopterin ⇌ 6-hydroxymethyl dihydropterin + Glycolaldehyde | cytosol | 4.1.2.25 | k141_158_66 | -
6-hydroxymethyl-dihydropterin pyrophosphokinase | 6-hydroxymethyl dihydropterin + ATP → 6-hydroxymethyl-dihydropterin pyrophosphate + AMP + H+ | cytosol | 2.7.6.3 | k141_119_88 or k141_163_65 | -
GTP cyclohydrolase II (25drapp) | GTP + 3 H2O → 2,5-Diamino-6-(ribosylamino)-4-(3H)-pyrimidinone 5'-phosphate + Formate + 2 H+ + Diphosphate | cytosol | 3.5.4.25 | k141_5_26 | -
Diaminohydroxyphosphoribosylaminopryrimidine deaminase (25drapp) | 2,5-Diamino-6-(ribosylamino)-4-(3H)-pyrimidinone 5'-phosphate + H2O + H+ → 5-Amino-6-(5'-phosphoribosylamino)uracil + Ammonium | cytosol | 3.5.4.26 | k141_119_24 | -
5-amino-6-(5-phosphoribosylamino)uracil reductase | 5-Amino-6-(5'-phosphoribosylamino)uracil + H+ + NADPH → 5-Amino-6-(5'-phosphoribitylamino)uracil + NADP+ | cytosol | 1.1.1.193 | k141_119_24 | -
Pyrimidine phosphatase | 5-Amino-6-(5'-phosphoribitylamino)uracil + H2O → 4-(1-D-Ribitylamino)-5-aminouracil + Phosphate | cytosol | 3.1.3.-, 3.1.3.104 | k141_63_15 or (k141_172_22 and k141_83_71) | -
GTP diphosphokinase | ATP + GTP → AMP + Guanosine 3'-diphosphate 5'-triphosphate + H+ | cytosol | 2.7.6.5 | k141_110_20 or k141_48_94 | -
Guanosine 3'-diphosphate 5'-triphosphate 3'-diphosphatase | Guanosine 3'-diphosphate 5'-triphosphate + H2O → GTP + Diphosphate | cytosol | 3.1.7.2 | k141_110_20 or k141_172_96 | -
Hydroxyethylthiazole kinase | 4-Methyl-5-(2-hydroxyethyl)-thiazole + ATP → 4-Methyl-5-(2-phosphoethyl)-thiazole + ADP + H+ | cytosol | 2.7.1.50 | k141_122_91 or k141_48_58 | -
Hydroxymethylpyrimidine kinase (ATP) | 4-Amino-5-hydroxymethyl-2-methylpyrimidine + ATP → 4-Amino-2-methyl-5-phosphomethylpyrimidine + ADP + H+ | cytosol | 2.7.1.49 | k141_69_5 | -
Isochorismate synthase | Chorismate ⇌ Isochorismate | cytosol | 5.4.4.2 | k141_77_40 or k141_77_41 | -
Isochorismatase | H2O + Isochorismate → 2,3-Dihydro-2,3-dihydroxybenzoate + Pyruvate | cytosol | 3.3.2.1 | - | -
Lipoate-ATP adenylate transferase | ATP + Lipoate + H+ → Lipoyl-AMP + Diphosphate | cytosol | 2.7.7.63, 6.3.1.20 | k141_121_10 | -
Lipoyl-adenylate protein ligase | Lipoyl-AMP → AMP + Lipoate (protein bound) | cytosol | - | k141_121_10 | -
3-methyl-2-oxobutanoate hydroxymethyltransferase | 3-Methyl-2-oxobutanoate + H2O + 5,10-Methylenetetrahydrofolate → 2-Dehydropantoate + 5,6,7,8-Tetrahydrofolate | cytosol | 2.1.2.11 | k141_48_92 | -
2-dehydropantoate 2-reductase | 2-Dehydropantoate + H+ + NADPH → NADP+ + (R)-Pantoate | cytosol | 1.1.1.169 | k141_100_96 | -
NAD diphosphatase | H2O + NAD+ → AMP + 2 H+ + NMN | cytosol | 3.6.1.22, 3.6.1.9 | k141_53_4 or k141_59_76 | -
Nicotinamide-nucleotide adenylyltransferase | ATP + H+ + NMN → NAD+ + Diphosphate | cytosol | 2.7.7.1, 2.7.7.18 | k141_17_36 | -
Nicotinamide-nucleotide amidase | H2O + NMN → Ammonium + Nicotinate D-ribonucleotide | cytosol | 3.5.1.42 | k141_137_78 | -
NAD kinase | ATP + NAD+ → ADP + H+ + NADP+ | cytosol | 2.7.1.23 | k141_47_40 | -
NAD nucleosidase | H2O + NAD+ → ADPribose + H+ + Nicotinamide | cytosol | 3.2.2.5, 3.2.2.6, 3.5.1.- | - | -
Nicotinamidase | H2O + Nicotinamide → Nicotinate + Ammonium | cytosol | 3.5.1.19 | k141_31_2 | -
Nicotinic acid mononucleotide pyrophosphorylase | ATP + H2O + Nicotinate + 5-Phospho-alpha-D-ribose 1-diphosphate → ADP + Nicotinate D-ribonucleotide + Phosphate + Diphosphate | cytosol | 6.3.4.21 | k141_17_13 | -
NAD synthase (nh3) | ATP + Deamino-NAD+ + Ammonium → AMP + H+ + NAD+ + Diphosphate | cytosol | 6.3.1.5, 6.3.5.1 | k141_115_88 | -
Pyridoxamine kinase | ATP + Pyridoxamine → ADP + H+ + Pyridoxamine 5'-phosphate | cytosol | 2.7.1.35 | k141_23_104 | -
Tyrosine lyase | S-Adenosyl-L-methionine + NADPH + L-Tyrosine → P-Cresol + 5'-Deoxyadenosine + Dehydroglycine + H+ + L-Methionine + NADP+ | cytosol | 4.1.99.19 | k141_48_57 | -
Uroporphyrinogen-III synthase | Hydroxymethylbilane → H2O + Uroporphyrinogen III | cytosol | 4.2.1.75 | - | -
Uroporphyrinogen methyltransferase | 2 S-Adenosyl-L-methionine + Uroporphyrinogen III → 2 S-Adenosyl-L-homocysteine + Dihydrosirohydrochlorin + H+ | cytosol | 2.1.1.107 | k141_154_21 | -
Sirohydrochlorin dehydrogenase (NAD) | Dihydrosirohydrochlorin + NAD+ → H+ + NADH + Sirohydrochlorin | cytosol | 1.3.1.76 | k141_154_21 | -
Sirohydrochlorin ferrochelatase | Fe2+ + Sirohydrochlorin → 3 H+ + Siroheme | cytosol | 4.99.1.4 | k141_154_21 | -
Uroporphyrinogen decarboxylase (uroporphyrinogen III) | 4 H+ + Uroporphyrinogen III → 4 CO2 + Coproporphyrinogen III | cytosol | 4.1.1.37 | - | -
Coproporphyrinogen oxidase (O2 required) | Coproporphyrinogen III + 2 H+ + O2 → 2 CO2 + 2 H2O + Protoporphyrinogen IX | cytosol | 1.3.3.3 | k141_154_115 | -
Protoporphyrinogen oxidase (aerobic) | 1.5 O2 + Protoporphyrinogen IX → 3 H2O + Protoporphyrin | cytosol | 1.3.3.4 | k141_119_23 | -
Ferrochelatase | Fe2+ + Protoporphyrin → 2 H+ + Protoheme | cytosol | 4.99.1.1 | k141_89_24 | -
Oxygen Independent coproporphyrinogen-III oxidase | 2 S-Adenosyl-L-methionine + Coproporphyrinogen III → 2 CO2 + 2 5'-Deoxyadenosine + 2 L-Methionine + Protoporphyrinogen IX | cytosol | 1.3.98.3, 1.3.99.22 | k141_154_115 or k141_155_2 | -

Genes: k141_31_38, k141_36_9, k141_65_67, k141_69_32, k141_69_33, k141_65_68, k141_100_64, k141_69_90, k141_155_76, k141_172_5, k141_48_56, k141_155_77, k141_53_30, k141_83_12, k141_119_24, k141_172_44, k141_75_26, k141_163_91, k141_122_90, k141_48_29, k141_154_115, k141_155_2, k141_5_26, k141_155_80, k141_45_45, k141_17_151, k141_17_152, k141_83_55, k141_17_33, k141_77_42, k141_77_39, k141_158_66, k141_119_88, k141_100_112, k141_163_9, k141_100_109, k141_172_90, k141_122_103, k141_89_115, k141_35_122, k141_57_30, k141_100_96, k141_17_44, k141_155_17, k141_63_60, k141_23_65, k141_69_3, k141_172_32, k141_159_5, k141_84_59, k141_89_24, k141_152_112, k141_155_22, k141_65_52, k141_110_20, k141_48_94, k141_172_96, k141_141_84, k141_83_65, k141_119_26, k141_109_3, k141_152_61, k141_47_54, k141_122_91, k141_48_58, k141_69_5, k141_163_65, k141_77_40, k141_77_41, k141_121_10, k141_152_97, k141_47_10, k141_47_46, k141_48_92, k141_53_4, k141_59_76, k141_47_40, k141_115_88, k141_17_13, k141_17_36, k141_137_78, k141_31_2, k141_59_58, k141_89_99, k141_172_43, k141_59_45, k141_172_127, k141_47_41, k141_142_12, k141_59_47, k141_63_15, k141_172_22, k141_83_71, k141_23_104, k141_83_21, k141_119_23, k141_4_10, k141_105_2, k141_114_6, k141_115_37, k141_154_21, k141_95_19, k141_105_5, k141_176_50, k141_48_54, k141_48_57, k141_48_55, k141_48_59, k141_15_11

Subsystem: Cofactor and Prosthetic Group Biosynthesis